Methionine Metabolism in Corynebacterium glutamicum ATCC 13032
Subsystem of iCW773_uniprot (tibbdc/ecCGL1), a genome-scale metabolic model of Corynebacterium glutamicum ATCC 13032. It holds 7 reactions and 11 genes.
The model file names no subsystems; reactions are grouped by the subsystem or pathway that their identifiers have in BiGG, VMH, KEGG or MetaCyc, so a group may be only a fragment of its pathway.

1. S-adenosylhomocysteine nucleosidase (AHCYSNS), EC 3.2.2.9
   S-Adenosyl-L-homocysteine + H2O → Adenine + S-Ribosyl-L-homocysteine  (cytosol)
   Genes: cg3102

2. homoserine O-acetyltransferase (HSST), EC 2.3.1.31
   Acetyl-CoA + L-Homoserine → O-Acetyl-L-homoserine + CoA  (cytosol)
   Genes: Cgl0652 or Cgl0839

3. L-methionine-S-oxide reductase (METSOXR1), EC 1.8.4.5
   L-Methionine Sulfoxide + Reduced thioredoxin → H2O + L-Methionine + Oxidized thioredoxin  (cytosol)
   Genes: cg3423 or msrA

4. methionine adenosyltransferase (METAT), EC 2.5.1.6
   ATP + H2O + L-Methionine → S-Adenosyl-L-methionine + Phosphate + Diphosphate  (cytosol)
   Genes: metK

5. cystathionine gamma-synthase (SHSL1), EC 2.5.1.48
   L-Cysteine + O-Succinyl-L-homoserine → L-Cystathionine + H+ + Succinate  (cytosol)
   Genes: Cgl2446 or Cgl2786

6. cystathionine b-lyase (CYSTL), EC 4.4.1.8
   L-Cystathionine + H2O → L-Homocysteine + Ammonium + Pyruvate  (cytosol)
   Genes: cg2536

7. methionine synthase (METS), EC 2.1.1.13
   5-Methyltetrahydrofolate + L-Homocysteine → H+ + L-Methionine + 5,6,7,8-Tetrahydrofolate  (cytosol)
   Genes: cg1701 and metE